Pseudomonas aeruginosa UCBPP-PA14 (sidrho/Capstone-modeling): Glyoxylate and dicarboxylate metabolism
Organism: Pseudomonas aeruginosa UCBPP-PA14
15 reactions and 20 genes.

reaction | equation | compartment | EC | gene rule | PMID
Glycine-cleavage complex | NAD + Dihydrolipolprotein ⇌ NADH + H+ + Lipoylprotein | default | 1.8.1.4 | (lpdG [PA14_43970] and lpdV [PA14_35490]) or lpd3 [PA14_63850] | -
glycoaldehyde:NAD+ oxidoreductase | H2O + NAD + Glycolaldehyde ⇌ NADH + 2 H+ + Glycolate | default | 1.2.1.21 | gabD [PA14_03430] | -
Citrate synthase | CoA + H+ + Citrate ⇌ H2O + Acetyl-CoA + Oxaloacetate | default | 2.3.3.1, 2.3.3.3, 4.1.3.7 | prpC [PA14_53950] or gltA [PA14_44070] | -
Malate synthase | H2O + Acetyl-CoA + Glyoxalate ⇌ CoA + H+ + L-Malate | default | 2.3.3.9, 4.1.3.2 | glcB [PA14_06290] | -
Malate dehydrogenase | NAD + L-Malate ⇌ NADH + Oxaloacetate + H+ | default | 1.1.1.37 | PA14_48020 | -
Phosphoenolpyruvate carboxylase | Phosphate + Oxaloacetate + 2 H+ → H2O + CO2 + Phosphoenolpyruvate | default | 4.1.1.31 | ppc [PA14_16690] | -
Phosphoglycolate phosphatase | H2O + 2-Phosphoglycolate → Phosphate + H+ + Glycolate | default | 3.1.3.18 | PA14_23210 or PA14_12890 or gph [PA14_07930] | -
Formyltetrahydrofolate deformylase | H2O + 10-Formyltetrahydrofolate → Formate + H+ + Tetrahydrofolate | default | 3.5.1.10 | purU1 [PA14_56060] or purU2 [PA14_71530] | -
Formate dehydrogenase | NAD + Formate ⇌ NADH + CO2 | default | 1.2.1.2 | fdnI [PA14_63570] and fdnH [PA14_63580] and fdnG [PA14_63605] | -
Propionyl-CoA carboxylase | ATP + Propionyl-CoA + H2CO3 → ADP + Phosphate + H+ + D-methylmalonyl-CoA | default | 6.4.1.3 | - | -
Methylmalonyl-CoA epimerase | L-methylmalonyl-CoA ⇌ D-methylmalonyl-CoA | default | 5.1.99.1 | - | -
Isocitrate lyase | Isocitrate → Succinate + Glyoxalate | default | 4.1.3.1 | aceA [PA14_30050] | -
Glyoxalate carboligase | 2 Glyoxalate + H+ → CO2 + Tartronate semialdehyde | default | 4.1.1.47 | gcl [PA14_45000] | -
FORAMD | H2O + Formamide → NH3 + Formate | default | 3.5.1.49 | amiE [PA14_20560] | -
Methylmalonyl-CoA mutase | L-methylmalonyl-CoA ⇌ Succinyl-CoA | default | 5.4.99.2 | - | -